glucose degradation (oxidative) in an organism or community that the file does not name
Subsystem of Andres (Talon-Jost/SynCom), a genome-scale metabolic model of an organism or community that the file does not name. It holds 12 reactions and 7 genes.

1. L-Arabinono-1,5-lactone lactonohydrolase, EC 3.1.1.17
   H2O + L-Arabinono-1,5-lactone -> H+ + L-Arabinonate  (cytosol)

2. L-Gulono-1,4-lactone lactonohydrolase, EC 3.1.1.17
   H2O + L-Gulonolactone <-> H+ + Gulonate  (cytosol)

3. epsilon-Caprolactone lactonohydrolase, EC 3.1.1.17
   H2O + 2-Oxepanone -> H+ + 6-Hydroxyhexanoate  (cytosol)

4. L-Dehydroascorbate lactonohydrolase, EC 3.1.1.17
   H2O + Dehydroascorbate -> 2,3-Dioxo-L-gulonate  (cytosol)

5. D-glucose:ubiquinone oxidoreductase, EC 1.1.5.2
   D-Glucose + Q -> Gluconolactone + QH2  (cytosol)
   Genes: gnl_DSMZ_unitig_0_quiver_consensus_5681342_5683657

6. D-Glucono-1,5-lactone lactonohydrolase, EC 3.1.1.17
   H2O + Gluconolactone -> H+ + GLCN  (cytosol)

7. D-Gluconate:(acceptor) 2-oxidoreductase, EC 1.1.99.3
   H+ + FAD + GLCN -> FADH2 + 2-Dehydro-D-gluconate  (cytosol)
   Genes: (gnl_DSMZ_unitig_0_quiver_consensus_5764677_5763517 or gnl_DSMZ_unitig_0_quiver_consensus_73282_74526) and gnl_DSMZ_unitig_0_quiver_consensus_70733_71479

8. ATP:2-dehydro-D-gluconate 6-phosphate, EC 2.7.1.13
   ATP + 2-Dehydro-D-gluconate -> ADP + 6-Phospho-2-dehydro-D-gluconate  (cytosol)
   Genes: gnl_DSMZ_unitig_0_quiver_consensus_3904588_3905499

9. 6-Phospho-2-dehydro-D-gluconate:NAD+ 2-oxidoreductase, EC 1.1.1.43
   NADH + 6-Phospho-2-dehydro-D-gluconate -> NAD + 6-Phospho-D-gluconate  (cytosol)
   Genes: gnl_DSMZ_unitig_0_quiver_consensus_1137549_1136587 or gnl_DSMZ_unitig_0_quiver_consensus_3906965_3907888

10. 6-phospho-D-gluconate:NADP+ 2-oxidoreductase, EC 1.1.1.43
   NADPH + 6-Phospho-2-dehydro-D-gluconate -> NADP + 6-Phospho-D-gluconate  (cytosol)
   Genes: gnl_DSMZ_unitig_0_quiver_consensus_1137549_1136587 or gnl_DSMZ_unitig_0_quiver_consensus_3906965_3907888

11. D-glucose:ubiquinone oxidoreductase, EC 1.1.5.2
   beta-D-Glucose + Q -> Gluconolactone + QH2  (cytosol)
   Genes: gnl_DSMZ_unitig_0_quiver_consensus_5681342_5683657

12. D-glucose:ubiquinone oxidoreductase, EC 1.1.5.2
   Q + ALPHA-D-GLUCOSE -> Gluconolactone + QH2  (cytosol)
   Genes: gnl_DSMZ_unitig_0_quiver_consensus_5681342_5683657

Genes: gnl_DSMZ_unitig_0_quiver_consensus_5764677_5763517, gnl_DSMZ_unitig_0_quiver_consensus_73282_74526, gnl_DSMZ_unitig_0_quiver_consensus_70733_71479, gnl_DSMZ_unitig_0_quiver_consensus_1137549_1136587, gnl_DSMZ_unitig_0_quiver_consensus_3906965_3907888, gnl_DSMZ_unitig_0_quiver_consensus_3904588_3905499, gnl_DSMZ_unitig_0_quiver_consensus_5681342_5683657